One subsystem of model_aferrooxidans_v4_clone (jcapels/boimmg), a genome-scale metabolic model of an organism or community that the file does not name: 6 reactions and 1 gene.

- Testosterone + NAD+ ⇌ H+ + Androstenedione + NADH in the inside. Testosterone + NAD+ <=> Androstenedione + NADH + H+ (EC 1.1.1.239, 1.1.1.51), encoded by AFER_RS03680. KEGG R01836.
- Testosterone + NADP+ ⇌ H+ + Androstenedione + NADPH in the inside. Testosterone + NADP+ <=> Androstenedione + NADPH + H+ (EC 1.1.1.64, 1.1.1.51), encoded by AFER_RS03680. KEGG R01838.
- NADP+ + Estradiol-17beta ⇌ H+ + Estrone + NADPH in the inside. Estradiol-17beta + NADP+ <=> Estrone + NADPH + H+ (EC 1.1.1.62, 1.1.1.51), encoded by AFER_RS03680. KEGG R02353.
- NAD+ + Estradiol-17beta ⇌ H+ + Estrone + NADH in the inside. Estradiol-17beta + NAD+ <=> Estrone + NADH + H+ (EC 1.1.1.62, 1.1.1.51), encoded by AFER_RS03680. KEGG R02352.
- Androstenediol + NAD+ ⇌ H+ + NADH + Dehydroepiandrosterone in the inside. Androstenediol + NAD+ <=> Dehydroepiandrosterone + NADH + H+ (EC 1.1.1.51), encoded by AFER_RS03680. KEGG R03406.
- Androstenediol + NADP+ ⇌ H+ + NADPH + Dehydroepiandrosterone in the inside. Androstenediol + NADP+ <=> Dehydroepiandrosterone + NADPH + H+ (EC 1.1.1.51), encoded by AFER_RS03680. KEGG R03407.

Subsystem: Steroid hormone biosynthesis